Biotin metabolism - Streptococcus thermophilus S9
KEGG pathway sths00780
Organism: Streptococcus thermophilus S9 (Prokaryotes > Bacteria > Bacilli > Streptococcus)
Projected from a reference pathway through KEGG orthologs, so not all of it need apply to this organism.
Class: Metabolism > Metabolism of cofactors and vitamins

[Pimeloyl-ACP biosynthesis, BioC-BioH pathway, malonyl-ACP => pimeloyl-ACP (module M00572, partly present)]
1) Malonyl-[acyl-carrier protein] => Malonyl-[acp] methyl ester. Reaction R09543. No gene is listed for this step.
2) Malonyl-[acp] methyl ester => 3-Ketoglutaryl-[acp] methyl ester. Malonyl-[acp] methyl ester + Malonyl-[acyl-carrier protein] <=> 3-Ketoglutaryl-[acp] methyl ester + CO2 + Acyl-carrier protein (R10115, EC 2.3.1.179). Catalysed by 3-oxoacyl-[acyl-carrier-protein] synthase II: AVT04_02910.
3) 3-Ketoglutaryl-[acp] methyl ester => 3-Hydroxyglutaryl-[acp] methyl ester. 3-Ketoglutaryl-[acp] methyl ester + NADPH + H+ <=> 3-Hydroxyglutaryl-[acp] methyl ester + NADP+ (R10116, EC 1.1.1.100). Catalysed by 3-oxoacyl-[acyl-carrier protein] reductase: AVT04_02915.
4) 3-Hydroxyglutaryl-[acp] methyl ester => Enoylglutaryl-[acp] methyl ester. 3-Hydroxyglutaryl-[acp] methyl ester <=> Enoylglutaryl-[acp] methyl ester + H2O (R10117, EC 4.2.1.59). Catalysed by 3-hydroxyacyl-[acyl-carrier-protein] dehydratase: AVT04_02900.
5) Enoylglutaryl-[acp] methyl ester => Glutaryl-[acp] methyl ester. Reaction R10118. No gene is listed for this step.
6) Glutaryl-[acp] methyl ester => 3-Ketopimeloyl-[acp] methyl ester. Glutaryl-[acp] methyl ester + Malonyl-[acyl-carrier protein] <=> 3-Ketopimeloyl-[acp] methyl ester + CO2 + Acyl-carrier protein (R10119, EC 2.3.1.179). Catalysed by 3-oxoacyl-[acyl-carrier-protein] synthase II: AVT04_02910.
7) 3-Ketopimeloyl-[acp] methyl ester => 3-Hydroxypimeloyl-[acp] methyl ester. 3-Ketopimeloyl-[acp] methyl ester + NADPH + H+ <=> 3-Hydroxypimeloyl-[acp] methyl ester + NADP+ (R10120, EC 1.1.1.100). Catalysed by 3-oxoacyl-[acyl-carrier protein] reductase: AVT04_02915.
8) 3-Hydroxypimeloyl-[acp] methyl ester => Enoylpimeloyl-[acp] methyl ester. 3-Hydroxypimeloyl-[acp] methyl ester <=> Enoylpimeloyl-[acp] methyl ester + H2O (R10121, EC 4.2.1.59). Catalysed by 3-hydroxyacyl-[acyl-carrier-protein] dehydratase: AVT04_02900.
9) Enoylpimeloyl-[acp] methyl ester => Pimeloyl-[acyl-carrier protein] methyl ester. Reaction R10122. No gene is listed for this step.
10) Pimeloyl-[acyl-carrier protein] methyl ester => Pimeloyl-[acyl-carrier protein]. Reaction R09725. No gene is listed for this step.

[Further reactions]
* Biotin => Biotinyl-5'-AMP. ATP + Biotin <=> Diphosphate + Biotinyl-5'-AMP (R01074, EC 6.3.4.15). Catalysed by BirA family transcriptional regulator, biotin operon repressor / biotin---[acetyl-CoA-carboxylase] ligase: AVT04_08990.
* Biotinyl-5'-AMP => Holo-[carboxylase]. Biotinyl-5'-AMP + Apo-[carboxylase] <=> AMP + Holo-[carboxylase] (R05145, EC 6.3.4.15). Catalysed by BirA family transcriptional regulator, biotin operon repressor / biotin---[acetyl-CoA-carboxylase] ligase: AVT04_08990.
